Transport, extracellular in Mus musculus (part 29 of 34)
Subsystem of Mus musculus (SchroederLabWSU/ecMMU1868-TPS), a genome-scale metabolic model of Mus musculus. It holds 6163 reactions and 291 genes.

5314. Transport of 1-Linoleoylglycerophosphocholine (Delta 9, 12) (PCHOLLINL_HSABCt_EXP_5)
   ATP [cytoplasm] + H2O [cytoplasm] + 1-Linoleoylglycerophosphocholine (Delta 9,12) [cytoplasm] -> ADP [cytoplasm] + H+ [cytoplasm] + 1-Linoleoylglycerophosphocholine (Delta 9,12) [extracellular] + Orthophosphate [cytoplasm]
   Genes: Atp10a

5315. Transport of 1-Myristoylglycerophosphocholine (PCHOLMYR_HsABCt_EXP_1)
   ATP [cytoplasm] + H2O [cytoplasm] + 1-Myristoylglycerophosphocholine [cytoplasm] -> ADP [cytoplasm] + H+ [cytoplasm] + 1-Myristoylglycerophosphocholine [extracellular] + Orthophosphate [cytoplasm]
   Genes: Abcb4

5316. Transport of 1-Myristoylglycerophosphocholine, Vescicular (PCHOLMYR_Hst1e)
   1-Myristoylglycerophosphocholine [extracellular] -> 1-Myristoylglycerophosphocholine [cytoplasm]

5317. Transport of 1-Myristoylglycerophosphocholine (PCHOLMYR_HsABCt_EXP_2)
   ATP [cytoplasm] + H2O [cytoplasm] + 1-Myristoylglycerophosphocholine [cytoplasm] -> ADP [cytoplasm] + H+ [cytoplasm] + 1-Myristoylglycerophosphocholine [extracellular] + Orthophosphate [cytoplasm]
   Genes: Abca1

5318. Transport of 1-Myristoylglycerophosphocholine (PCHOLMYR_HsABCt_EXP_3)
   ATP [cytoplasm] + H2O [cytoplasm] + 1-Myristoylglycerophosphocholine [cytoplasm] -> ADP [cytoplasm] + H+ [cytoplasm] + 1-Myristoylglycerophosphocholine [extracellular] + Orthophosphate [cytoplasm]
   Genes: Atp8b1

5319. Transport of 1-Myristoylglycerophosphocholine (PCHOLMYR_HsABCt_EXP_4)
   ATP [cytoplasm] + H2O [cytoplasm] + 1-Myristoylglycerophosphocholine [cytoplasm] -> ADP [cytoplasm] + H+ [cytoplasm] + 1-Myristoylglycerophosphocholine [extracellular] + Orthophosphate [cytoplasm]
   Genes: Atp8b2

5320. Transport of 1-Myristoylglycerophosphocholine (PCHOLMYR_HsABCt_EXP_5)
   ATP [cytoplasm] + H2O [cytoplasm] + 1-Myristoylglycerophosphocholine [cytoplasm] -> ADP [cytoplasm] + H+ [cytoplasm] + 1-Myristoylglycerophosphocholine [extracellular] + Orthophosphate [cytoplasm]
   Genes: Atp10a

5321. Transport of 1-Pentadecanoylglycerophosphocholine, Sn1-Lpc (15:0) (PCHOLN15_HSABCt_EXP_1)
   ATP [cytoplasm] + H2O [cytoplasm] + Lysophosphatidylcholine pool, average acyl composition [cytoplasm] -> ADP [cytoplasm] + H+ [cytoplasm] + Lysophosphatidylcholine pool, average acyl composition [extracellular] + Orthophosphate [cytoplasm]
   Genes: Abcb4

5322. Transport of 1-Pentadecanoylglycerophosphocholine, Sn1-Lpc (15:0), Vescicular (PCHOLN15_HSt1e)
   Lysophosphatidylcholine pool, average acyl composition [extracellular] -> Lysophosphatidylcholine pool, average acyl composition [cytoplasm]

5323. Transport of 1-Pentadecanoylglycerophosphocholine, Sn1-Lpc (15:0) (PCHOLN15_HSABCt_EXP_2)
   ATP [cytoplasm] + H2O [cytoplasm] + Lysophosphatidylcholine pool, average acyl composition [cytoplasm] -> ADP [cytoplasm] + H+ [cytoplasm] + Lysophosphatidylcholine pool, average acyl composition [extracellular] + Orthophosphate [cytoplasm]
   Genes: Abca1

5324. Transport of 1-Pentadecanoylglycerophosphocholine, Sn1-Lpc (15:0) (PCHOLN15_HSABCt_EXP_3)
   ATP [cytoplasm] + H2O [cytoplasm] + Lysophosphatidylcholine pool, average acyl composition [cytoplasm] -> ADP [cytoplasm] + H+ [cytoplasm] + Lysophosphatidylcholine pool, average acyl composition [extracellular] + Orthophosphate [cytoplasm]
   Genes: Atp8b1

5325. Transport of 1-Pentadecanoylglycerophosphocholine, Sn1-Lpc (15:0) (PCHOLN15_HSABCt_EXP_4)
   ATP [cytoplasm] + H2O [cytoplasm] + Lysophosphatidylcholine pool, average acyl composition [cytoplasm] -> ADP [cytoplasm] + H+ [cytoplasm] + Lysophosphatidylcholine pool, average acyl composition [extracellular] + Orthophosphate [cytoplasm]
   Genes: Atp8b2

5326. Transport of 1-Pentadecanoylglycerophosphocholine, Sn1-Lpc (15:0) (PCHOLN15_HSABCt_EXP_5)
   ATP [cytoplasm] + H2O [cytoplasm] + Lysophosphatidylcholine pool, average acyl composition [cytoplasm] -> ADP [cytoplasm] + H+ [cytoplasm] + Lysophosphatidylcholine pool, average acyl composition [extracellular] + Orthophosphate [cytoplasm]
   Genes: Atp10a

5327. Transport of 1-Octadeca-Trienoylglycerophosphocholine, Sn1-Lpc (18:3, Delta 6, 9, 12) (PCHOLN1836_HSABCt_EXP_1)
   ATP [cytoplasm] + H2O [cytoplasm] + 1-Octadeca-Trienoylglycerophosphocholine, Sn1-Lpc (18:3, Delta 6, 9, 12) [cytoplasm] -> ADP [cytoplasm] + H+ [cytoplasm] + 1-Octadeca-Trienoylglycerophosphocholine, Sn1-Lpc (18:3, Delta 6, 9, 12) [extracellular] + Orthophosphate [cytoplasm]
   Genes: Abcb4

5328. Transport of 1-Octadeca-Trienoylglycerophosphocholine, Sn1-Lpc (18:3, Delta 6, 9, 12), Vescicular (PCHOLN1836_HSt1e)
   1-Octadeca-Trienoylglycerophosphocholine, Sn1-Lpc (18:3, Delta 6, 9, 12) [extracellular] -> 1-Octadeca-Trienoylglycerophosphocholine, Sn1-Lpc (18:3, Delta 6, 9, 12) [cytoplasm]

5329. Transport of 1-Octadeca-Trienoylglycerophosphocholine, Sn1-Lpc (18:3, Delta 6, 9, 12) (PCHOLN1836_HSABCt_EXP_2)
   ATP [cytoplasm] + H2O [cytoplasm] + 1-Octadeca-Trienoylglycerophosphocholine, Sn1-Lpc (18:3, Delta 6, 9, 12) [cytoplasm] -> ADP [cytoplasm] + H+ [cytoplasm] + 1-Octadeca-Trienoylglycerophosphocholine, Sn1-Lpc (18:3, Delta 6, 9, 12) [extracellular] + Orthophosphate [cytoplasm]
   Genes: Abca1

5330. Transport of 1-Octadeca-Trienoylglycerophosphocholine, Sn1-Lpc (18:3, Delta 6, 9, 12) (PCHOLN1836_HSABCt_EXP_3)
   ATP [cytoplasm] + H2O [cytoplasm] + 1-Octadeca-Trienoylglycerophosphocholine, Sn1-Lpc (18:3, Delta 6, 9, 12) [cytoplasm] -> ADP [cytoplasm] + H+ [cytoplasm] + 1-Octadeca-Trienoylglycerophosphocholine, Sn1-Lpc (18:3, Delta 6, 9, 12) [extracellular] + Orthophosphate [cytoplasm]
   Genes: Atp8b1

5331. Transport of 1-Octadeca-Trienoylglycerophosphocholine, Sn1-Lpc (18:3, Delta 6, 9, 12) (PCHOLN1836_HSABCt_EXP_4)
   ATP [cytoplasm] + H2O [cytoplasm] + 1-Octadeca-Trienoylglycerophosphocholine, Sn1-Lpc (18:3, Delta 6, 9, 12) [cytoplasm] -> ADP [cytoplasm] + H+ [cytoplasm] + 1-Octadeca-Trienoylglycerophosphocholine, Sn1-Lpc (18:3, Delta 6, 9, 12) [extracellular] + Orthophosphate [cytoplasm]
   Genes: Atp8b2

5332. Transport of 1-Octadeca-Trienoylglycerophosphocholine, Sn1-Lpc (18:3, Delta 6, 9, 12) (PCHOLN1836_HSABCt_EXP_5)
   ATP [cytoplasm] + H2O [cytoplasm] + 1-Octadeca-Trienoylglycerophosphocholine, Sn1-Lpc (18:3, Delta 6, 9, 12) [cytoplasm] -> ADP [cytoplasm] + H+ [cytoplasm] + 1-Octadeca-Trienoylglycerophosphocholine, Sn1-Lpc (18:3, Delta 6, 9, 12) [extracellular] + Orthophosphate [cytoplasm]
   Genes: Atp10a

5333. Transport of 1-Octadeca-Trienoylglycerophosphocholine, Sn1-Lpc (18:3, Delta 9, 12, 15) (PCHOLN183_HSABCt_EXP_1)
   ATP [cytoplasm] + H2O [cytoplasm] + 1-Octadeca-Trienoylglycerophosphocholine, Sn1-Lpc (18:3, Delta 9, 12, 15) [cytoplasm] -> ADP [cytoplasm] + H+ [cytoplasm] + 1-Octadeca-Trienoylglycerophosphocholine, Sn1-Lpc (18:3, Delta 9, 12, 15) [extracellular] + Orthophosphate [cytoplasm]
   Genes: Abcb4

5334. Transport of 1-Octadeca-Trienoylglycerophosphocholine, Sn1-Lpc (18:3, Delta 9, 12, 15), Vescicular (PCHOLN183_HSt1e)
   1-Octadeca-Trienoylglycerophosphocholine, Sn1-Lpc (18:3, Delta 9, 12, 15) [extracellular] -> 1-Octadeca-Trienoylglycerophosphocholine, Sn1-Lpc (18:3, Delta 9, 12, 15) [cytoplasm]

5335. Transport of 1-Octadeca-Trienoylglycerophosphocholine, Sn1-Lpc (18:3, Delta 9, 12, 15) (PCHOLN183_HSABCt_EXP_2)
   ATP [cytoplasm] + H2O [cytoplasm] + 1-Octadeca-Trienoylglycerophosphocholine, Sn1-Lpc (18:3, Delta 9, 12, 15) [cytoplasm] -> ADP [cytoplasm] + H+ [cytoplasm] + 1-Octadeca-Trienoylglycerophosphocholine, Sn1-Lpc (18:3, Delta 9, 12, 15) [extracellular] + Orthophosphate [cytoplasm]
   Genes: Abca1

5336. Transport of 1-Octadeca-Trienoylglycerophosphocholine, Sn1-Lpc (18:3, Delta 9, 12, 15) (PCHOLN183_HSABCt_EXP_3)
   ATP [cytoplasm] + H2O [cytoplasm] + 1-Octadeca-Trienoylglycerophosphocholine, Sn1-Lpc (18:3, Delta 9, 12, 15) [cytoplasm] -> ADP [cytoplasm] + H+ [cytoplasm] + 1-Octadeca-Trienoylglycerophosphocholine, Sn1-Lpc (18:3, Delta 9, 12, 15) [extracellular] + Orthophosphate [cytoplasm]
   Genes: Atp8b1

5337. Transport of 1-Octadeca-Trienoylglycerophosphocholine, Sn1-Lpc (18:3, Delta 9, 12, 15) (PCHOLN183_HSABCt_EXP_4)
   ATP [cytoplasm] + H2O [cytoplasm] + 1-Octadeca-Trienoylglycerophosphocholine, Sn1-Lpc (18:3, Delta 9, 12, 15) [cytoplasm] -> ADP [cytoplasm] + H+ [cytoplasm] + 1-Octadeca-Trienoylglycerophosphocholine, Sn1-Lpc (18:3, Delta 9, 12, 15) [extracellular] + Orthophosphate [cytoplasm]
   Genes: Atp8b2

5338. Transport of 1-Octadeca-Trienoylglycerophosphocholine, Sn1-Lpc (18:3, Delta 9, 12, 15) (PCHOLN183_HSABCt_EXP_5)
   ATP [cytoplasm] + H2O [cytoplasm] + 1-Octadeca-Trienoylglycerophosphocholine, Sn1-Lpc (18:3, Delta 9, 12, 15) [cytoplasm] -> ADP [cytoplasm] + H+ [cytoplasm] + 1-Octadeca-Trienoylglycerophosphocholine, Sn1-Lpc (18:3, Delta 9, 12, 15) [extracellular] + Orthophosphate [cytoplasm]
   Genes: Atp10a

5339. Transport of 1-NoNADecanoylglycerophosphocholine, Sn1-Lpc (19:0) (PCHOLN19_HSABCt_EXP_1)
   ATP [cytoplasm] + H2O [cytoplasm] + 1-Nonadecanoylglycerophosphocholine, Sn1-Lpc (19:0) [cytoplasm] -> ADP [cytoplasm] + H+ [cytoplasm] + 1-Nonadecanoylglycerophosphocholine, Sn1-Lpc (19:0) [extracellular] + Orthophosphate [cytoplasm]
   Genes: Abcb4

5340. Transport of 1-NoNADecanoylglycerophosphocholine, Sn1-Lpc (19:0), Vescicular (PCHOLN19_HSt1e)
   1-Nonadecanoylglycerophosphocholine, Sn1-Lpc (19:0) [extracellular] -> 1-Nonadecanoylglycerophosphocholine, Sn1-Lpc (19:0) [cytoplasm]

5341. Transport of 1-NoNADecanoylglycerophosphocholine, Sn1-Lpc (19:0) (PCHOLN19_HSABCt_EXP_2)
   ATP [cytoplasm] + H2O [cytoplasm] + 1-Nonadecanoylglycerophosphocholine, Sn1-Lpc (19:0) [cytoplasm] -> ADP [cytoplasm] + H+ [cytoplasm] + 1-Nonadecanoylglycerophosphocholine, Sn1-Lpc (19:0) [extracellular] + Orthophosphate [cytoplasm]
   Genes: Abca1

5342. Transport of 1-NoNADecanoylglycerophosphocholine, Sn1-Lpc (19:0) (PCHOLN19_HSABCt_EXP_3)
   ATP [cytoplasm] + H2O [cytoplasm] + 1-Nonadecanoylglycerophosphocholine, Sn1-Lpc (19:0) [cytoplasm] -> ADP [cytoplasm] + H+ [cytoplasm] + 1-Nonadecanoylglycerophosphocholine, Sn1-Lpc (19:0) [extracellular] + Orthophosphate [cytoplasm]
   Genes: Atp8b1

5343. Transport of 1-NoNADecanoylglycerophosphocholine, Sn1-Lpc (19:0) (PCHOLN19_HSABCt_EXP_4)
   ATP [cytoplasm] + H2O [cytoplasm] + 1-Nonadecanoylglycerophosphocholine, Sn1-Lpc (19:0) [cytoplasm] -> ADP [cytoplasm] + H+ [cytoplasm] + 1-Nonadecanoylglycerophosphocholine, Sn1-Lpc (19:0) [extracellular] + Orthophosphate [cytoplasm]
   Genes: Atp8b2

5344. Transport of 1-NoNADecanoylglycerophosphocholine, Sn1-Lpc (19:0) (PCHOLN19_HSABCt_EXP_5)
   ATP [cytoplasm] + H2O [cytoplasm] + 1-Nonadecanoylglycerophosphocholine, Sn1-Lpc (19:0) [cytoplasm] -> ADP [cytoplasm] + H+ [cytoplasm] + 1-Nonadecanoylglycerophosphocholine, Sn1-Lpc (19:0) [extracellular] + Orthophosphate [cytoplasm]
   Genes: Atp10a

5345. Transport of 1-Eicosenoylglycerophosphocholine (Delta 11) , Sn1-Lpc (20:1) (PCHOLN201_HSABCt_EXP_1)
   ATP [cytoplasm] + H2O [cytoplasm] + 1-Eicosenoylglycerophosphocholine (Delta 11) ,Sn1-Lpc (20:1) [cytoplasm] -> ADP [cytoplasm] + H+ [cytoplasm] + 1-Eicosenoylglycerophosphocholine (Delta 11) ,Sn1-Lpc (20:1) [extracellular] + Orthophosphate [cytoplasm]
   Genes: Abcb4

5346. Transport of 1-Eicosenoylglycerophosphocholine (Delta 11) , Sn1-Lpc (20:1), Vescicular (PCHOLN201_HSt1e)
   1-Eicosenoylglycerophosphocholine (Delta 11) ,Sn1-Lpc (20:1) [extracellular] -> 1-Eicosenoylglycerophosphocholine (Delta 11) ,Sn1-Lpc (20:1) [cytoplasm]

5347. Transport of 1-Eicosenoylglycerophosphocholine (Delta 11) , Sn1-Lpc (20:1) (PCHOLN201_HSABCt_EXP_2)
   ATP [cytoplasm] + H2O [cytoplasm] + 1-Eicosenoylglycerophosphocholine (Delta 11) ,Sn1-Lpc (20:1) [cytoplasm] -> ADP [cytoplasm] + H+ [cytoplasm] + 1-Eicosenoylglycerophosphocholine (Delta 11) ,Sn1-Lpc (20:1) [extracellular] + Orthophosphate [cytoplasm]
   Genes: Abca1

5348. Transport of 1-Eicosenoylglycerophosphocholine (Delta 11) , Sn1-Lpc (20:1) (PCHOLN201_HSABCt_EXP_3)
   ATP [cytoplasm] + H2O [cytoplasm] + 1-Eicosenoylglycerophosphocholine (Delta 11) ,Sn1-Lpc (20:1) [cytoplasm] -> ADP [cytoplasm] + H+ [cytoplasm] + 1-Eicosenoylglycerophosphocholine (Delta 11) ,Sn1-Lpc (20:1) [extracellular] + Orthophosphate [cytoplasm]
   Genes: Atp8b1

5349. Transport of 1-Eicosenoylglycerophosphocholine (Delta 11) , Sn1-Lpc (20:1) (PCHOLN201_HSABCt_EXP_4)
   ATP [cytoplasm] + H2O [cytoplasm] + 1-Eicosenoylglycerophosphocholine (Delta 11) ,Sn1-Lpc (20:1) [cytoplasm] -> ADP [cytoplasm] + H+ [cytoplasm] + 1-Eicosenoylglycerophosphocholine (Delta 11) ,Sn1-Lpc (20:1) [extracellular] + Orthophosphate [cytoplasm]
   Genes: Atp8b2

5350. Transport of 1-Eicosenoylglycerophosphocholine (Delta 11) , Sn1-Lpc (20:1) (PCHOLN201_HSABCt_EXP_5)
   ATP [cytoplasm] + H2O [cytoplasm] + 1-Eicosenoylglycerophosphocholine (Delta 11) ,Sn1-Lpc (20:1) [cytoplasm] -> ADP [cytoplasm] + H+ [cytoplasm] + 1-Eicosenoylglycerophosphocholine (Delta 11) ,Sn1-Lpc (20:1) [extracellular] + Orthophosphate [cytoplasm]
   Genes: Atp10a

5351. Transport of 1-Dihomo-Linolenoylglycerophosphocholine (20:3, Delta 8, 11, 14), Lysopc A C20:3 (PCHOLN203_HSABCt_EXP_1)
   ATP [cytoplasm] + H2O [cytoplasm] + 1-Dihomo-Linolenoylglycerophosphocholine (20:3, Delta 8, 11, 14), Lysopc A C20:3 [cytoplasm] -> ADP [cytoplasm] + H+ [cytoplasm] + 1-Dihomo-Linolenoylglycerophosphocholine (20:3, Delta 8, 11, 14), Lysopc A C20:3 [extracellular] + Orthophosphate [cytoplasm]
   Genes: Abcb4

5352. Transport of 1-Dihomo-Linolenoylglycerophosphocholine (20:3, Delta 8, 11, 14), Lysopc A C20:3, Vescicular (PCHOLN203_HSt1e)
   1-Dihomo-Linolenoylglycerophosphocholine (20:3, Delta 8, 11, 14), Lysopc A C20:3 [extracellular] -> 1-Dihomo-Linolenoylglycerophosphocholine (20:3, Delta 8, 11, 14), Lysopc A C20:3 [cytoplasm]

5353. Transport of 1-Dihomo-Linolenoylglycerophosphocholine (20:3, Delta 8, 11, 14), Lysopc A C20:3 (PCHOLN203_HSABCt_EXP_2)
   ATP [cytoplasm] + H2O [cytoplasm] + 1-Dihomo-Linolenoylglycerophosphocholine (20:3, Delta 8, 11, 14), Lysopc A C20:3 [cytoplasm] -> ADP [cytoplasm] + H+ [cytoplasm] + 1-Dihomo-Linolenoylglycerophosphocholine (20:3, Delta 8, 11, 14), Lysopc A C20:3 [extracellular] + Orthophosphate [cytoplasm]
   Genes: Abca1

5354. Transport of 1-Dihomo-Linolenoylglycerophosphocholine (20:3, Delta 8, 11, 14), Lysopc A C20:3 (PCHOLN203_HSABCt_EXP_3)
   ATP [cytoplasm] + H2O [cytoplasm] + 1-Dihomo-Linolenoylglycerophosphocholine (20:3, Delta 8, 11, 14), Lysopc A C20:3 [cytoplasm] -> ADP [cytoplasm] + H+ [cytoplasm] + 1-Dihomo-Linolenoylglycerophosphocholine (20:3, Delta 8, 11, 14), Lysopc A C20:3 [extracellular] + Orthophosphate [cytoplasm]
   Genes: Atp8b1

5355. Transport of 1-Dihomo-Linolenoylglycerophosphocholine (20:3, Delta 8, 11, 14), Lysopc A C20:3 (PCHOLN203_HSABCt_EXP_4)
   ATP [cytoplasm] + H2O [cytoplasm] + 1-Dihomo-Linolenoylglycerophosphocholine (20:3, Delta 8, 11, 14), Lysopc A C20:3 [cytoplasm] -> ADP [cytoplasm] + H+ [cytoplasm] + 1-Dihomo-Linolenoylglycerophosphocholine (20:3, Delta 8, 11, 14), Lysopc A C20:3 [extracellular] + Orthophosphate [cytoplasm]
   Genes: Atp8b2

5356. Transport of 1-Dihomo-Linolenoylglycerophosphocholine (20:3, Delta 8, 11, 14), Lysopc A C20:3 (PCHOLN203_HSABCt_EXP_5)
   ATP [cytoplasm] + H2O [cytoplasm] + 1-Dihomo-Linolenoylglycerophosphocholine (20:3, Delta 8, 11, 14), Lysopc A C20:3 [cytoplasm] -> ADP [cytoplasm] + H+ [cytoplasm] + 1-Dihomo-Linolenoylglycerophosphocholine (20:3, Delta 8, 11, 14), Lysopc A C20:3 [extracellular] + Orthophosphate [cytoplasm]
   Genes: Atp10a

5357. Transport of 1-Eicosatetraenoylglycerophosphocholine (Delta 8, 11, 14, 17), Sn1-Lpc (20:4) (PCHOLN204_HSABCt_EXP_1)
   ATP [cytoplasm] + H2O [cytoplasm] + 1-Eicosatetraenoylglycerophosphocholine (Delta 8, 11, 14, 17), Sn1-Lpc (20:4) [cytoplasm] -> ADP [cytoplasm] + H+ [cytoplasm] + 1-Eicosatetraenoylglycerophosphocholine (Delta 8, 11, 14, 17), Sn1-Lpc (20:4) [extracellular] + Orthophosphate [cytoplasm]
   Genes: Abcb4

5358. Transport of 1-Eicosatetraenoylglycerophosphocholine (Delta 8, 11, 14, 17), Sn1-Lpc (20:4), Vescicular (PCHOLN204_HSt1e)
   1-Eicosatetraenoylglycerophosphocholine (Delta 8, 11, 14, 17), Sn1-Lpc (20:4) [extracellular] -> 1-Eicosatetraenoylglycerophosphocholine (Delta 8, 11, 14, 17), Sn1-Lpc (20:4) [cytoplasm]

5359. Transport of 1-Eicosatetraenoylglycerophosphocholine (Delta 8, 11, 14, 17), Sn1-Lpc (20:4) (PCHOLN204_HSABCt_EXP_2)
   ATP [cytoplasm] + H2O [cytoplasm] + 1-Eicosatetraenoylglycerophosphocholine (Delta 8, 11, 14, 17), Sn1-Lpc (20:4) [cytoplasm] -> ADP [cytoplasm] + H+ [cytoplasm] + 1-Eicosatetraenoylglycerophosphocholine (Delta 8, 11, 14, 17), Sn1-Lpc (20:4) [extracellular] + Orthophosphate [cytoplasm]
   Genes: Abca1

5360. Transport of 1-Eicosatetraenoylglycerophosphocholine (Delta 8, 11, 14, 17), Sn1-Lpc (20:4) (PCHOLN204_HSABCt_EXP_3)
   ATP [cytoplasm] + H2O [cytoplasm] + 1-Eicosatetraenoylglycerophosphocholine (Delta 8, 11, 14, 17), Sn1-Lpc (20:4) [cytoplasm] -> ADP [cytoplasm] + H+ [cytoplasm] + 1-Eicosatetraenoylglycerophosphocholine (Delta 8, 11, 14, 17), Sn1-Lpc (20:4) [extracellular] + Orthophosphate [cytoplasm]
   Genes: Atp8b1

5361. Transport of 1-Eicosatetraenoylglycerophosphocholine (Delta 8, 11, 14, 17), Sn1-Lpc (20:4) (PCHOLN204_HSABCt_EXP_4)
   ATP [cytoplasm] + H2O [cytoplasm] + 1-Eicosatetraenoylglycerophosphocholine (Delta 8, 11, 14, 17), Sn1-Lpc (20:4) [cytoplasm] -> ADP [cytoplasm] + H+ [cytoplasm] + 1-Eicosatetraenoylglycerophosphocholine (Delta 8, 11, 14, 17), Sn1-Lpc (20:4) [extracellular] + Orthophosphate [cytoplasm]
   Genes: Atp8b2

5362. Transport of 1-Eicosatetraenoylglycerophosphocholine (Delta 8, 11, 14, 17), Sn1-Lpc (20:4) (PCHOLN204_HSABCt_EXP_5)
   ATP [cytoplasm] + H2O [cytoplasm] + 1-Eicosatetraenoylglycerophosphocholine (Delta 8, 11, 14, 17), Sn1-Lpc (20:4) [cytoplasm] -> ADP [cytoplasm] + H+ [cytoplasm] + 1-Eicosatetraenoylglycerophosphocholine (Delta 8, 11, 14, 17), Sn1-Lpc (20:4) [extracellular] + Orthophosphate [cytoplasm]
   Genes: Atp10a

5363. Transport of 1-Eicosapentenoylglycerophosphocholine (Delta 5, 8, 11, 14, 17), Sn1-Lpc (20:5) (PCHOLN205_HSABCt_EXP_1)
   ATP [cytoplasm] + H2O [cytoplasm] + 1-Eicosapentenoylglycerophosphocholine (Delta 5, 8, 11, 14, 17), Sn1-Lpc (20:5) [cytoplasm] -> ADP [cytoplasm] + H+ [cytoplasm] + 1-Eicosapentenoylglycerophosphocholine (Delta 5, 8, 11, 14, 17), Sn1-Lpc (20:5) [extracellular] + Orthophosphate [cytoplasm]
   Genes: Abcb4

5364. Transport of 1-Eicosapentenoylglycerophosphocholine (Delta 5, 8, 11, 14, 17), Sn1-Lpc (20:5), Vescicular (PCHOLN205_HSt1e)
   1-Eicosapentenoylglycerophosphocholine (Delta 5, 8, 11, 14, 17), Sn1-Lpc (20:5) [extracellular] -> 1-Eicosapentenoylglycerophosphocholine (Delta 5, 8, 11, 14, 17), Sn1-Lpc (20:5) [cytoplasm]

5365. Transport of 1-Eicosapentenoylglycerophosphocholine (Delta 5, 8, 11, 14, 17), Sn1-Lpc (20:5) (PCHOLN205_HSABCt_EXP_2)
   ATP [cytoplasm] + H2O [cytoplasm] + 1-Eicosapentenoylglycerophosphocholine (Delta 5, 8, 11, 14, 17), Sn1-Lpc (20:5) [cytoplasm] -> ADP [cytoplasm] + H+ [cytoplasm] + 1-Eicosapentenoylglycerophosphocholine (Delta 5, 8, 11, 14, 17), Sn1-Lpc (20:5) [extracellular] + Orthophosphate [cytoplasm]
   Genes: Abca1

5366. Transport of 1-Eicosapentenoylglycerophosphocholine (Delta 5, 8, 11, 14, 17), Sn1-Lpc (20:5) (PCHOLN205_HSABCt_EXP_3)
   ATP [cytoplasm] + H2O [cytoplasm] + 1-Eicosapentenoylglycerophosphocholine (Delta 5, 8, 11, 14, 17), Sn1-Lpc (20:5) [cytoplasm] -> ADP [cytoplasm] + H+ [cytoplasm] + 1-Eicosapentenoylglycerophosphocholine (Delta 5, 8, 11, 14, 17), Sn1-Lpc (20:5) [extracellular] + Orthophosphate [cytoplasm]
   Genes: Atp8b1

5367. Transport of 1-Eicosapentenoylglycerophosphocholine (Delta 5, 8, 11, 14, 17), Sn1-Lpc (20:5) (PCHOLN205_HSABCt_EXP_4)
   ATP [cytoplasm] + H2O [cytoplasm] + 1-Eicosapentenoylglycerophosphocholine (Delta 5, 8, 11, 14, 17), Sn1-Lpc (20:5) [cytoplasm] -> ADP [cytoplasm] + H+ [cytoplasm] + 1-Eicosapentenoylglycerophosphocholine (Delta 5, 8, 11, 14, 17), Sn1-Lpc (20:5) [extracellular] + Orthophosphate [cytoplasm]
   Genes: Atp8b2

5368. Transport of 1-Eicosapentenoylglycerophosphocholine (Delta 5, 8, 11, 14, 17), Sn1-Lpc (20:5) (PCHOLN205_HSABCt_EXP_5)
   ATP [cytoplasm] + H2O [cytoplasm] + 1-Eicosapentenoylglycerophosphocholine (Delta 5, 8, 11, 14, 17), Sn1-Lpc (20:5) [cytoplasm] -> ADP [cytoplasm] + H+ [cytoplasm] + 1-Eicosapentenoylglycerophosphocholine (Delta 5, 8, 11, 14, 17), Sn1-Lpc (20:5) [extracellular] + Orthophosphate [cytoplasm]
   Genes: Atp10a

5369. Transport of 1-Docosatetraenoylglycerophosphocholine (Delta 7, 10, 13, 16), Sn1-Lpc (22:4) (PCHOLN224_HSABCt_EXP_1)
   ATP [cytoplasm] + H2O [cytoplasm] + 1-Docosatetraenoylglycerophosphocholine (Delta 7, 10, 13, 16), Sn1-Lpc (22:4) [cytoplasm] -> ADP [cytoplasm] + H+ [cytoplasm] + 1-Docosatetraenoylglycerophosphocholine (Delta 7, 10, 13, 16), Sn1-Lpc (22:4) [extracellular] + Orthophosphate [cytoplasm]
   Genes: Abcb4

5370. Transport of 1-Docosatetraenoylglycerophosphocholine (Delta 7, 10, 13, 16), Sn1-Lpc (22:4), Vescicular (PCHOLN224_HSt1e)
   1-Docosatetraenoylglycerophosphocholine (Delta 7, 10, 13, 16), Sn1-Lpc (22:4) [extracellular] -> 1-Docosatetraenoylglycerophosphocholine (Delta 7, 10, 13, 16), Sn1-Lpc (22:4) [cytoplasm]

5371. Transport of 1-Docosatetraenoylglycerophosphocholine (Delta 7, 10, 13, 16), Sn1-Lpc (22:4) (PCHOLN224_HSABCt_EXP_2)
   ATP [cytoplasm] + H2O [cytoplasm] + 1-Docosatetraenoylglycerophosphocholine (Delta 7, 10, 13, 16), Sn1-Lpc (22:4) [cytoplasm] -> ADP [cytoplasm] + H+ [cytoplasm] + 1-Docosatetraenoylglycerophosphocholine (Delta 7, 10, 13, 16), Sn1-Lpc (22:4) [extracellular] + Orthophosphate [cytoplasm]
   Genes: Abca1

5372. Transport of 1-Docosatetraenoylglycerophosphocholine (Delta 7, 10, 13, 16), Sn1-Lpc (22:4) (PCHOLN224_HSABCt_EXP_3)
   ATP [cytoplasm] + H2O [cytoplasm] + 1-Docosatetraenoylglycerophosphocholine (Delta 7, 10, 13, 16), Sn1-Lpc (22:4) [cytoplasm] -> ADP [cytoplasm] + H+ [cytoplasm] + 1-Docosatetraenoylglycerophosphocholine (Delta 7, 10, 13, 16), Sn1-Lpc (22:4) [extracellular] + Orthophosphate [cytoplasm]
   Genes: Atp8b1

5373. Transport of 1-Docosatetraenoylglycerophosphocholine (Delta 7, 10, 13, 16), Sn1-Lpc (22:4) (PCHOLN224_HSABCt_EXP_4)
   ATP [cytoplasm] + H2O [cytoplasm] + 1-Docosatetraenoylglycerophosphocholine (Delta 7, 10, 13, 16), Sn1-Lpc (22:4) [cytoplasm] -> ADP [cytoplasm] + H+ [cytoplasm] + 1-Docosatetraenoylglycerophosphocholine (Delta 7, 10, 13, 16), Sn1-Lpc (22:4) [extracellular] + Orthophosphate [cytoplasm]
   Genes: Atp8b2

5374. Transport of 1-Docosatetraenoylglycerophosphocholine (Delta 7, 10, 13, 16), Sn1-Lpc (22:4) (PCHOLN224_HSABCt_EXP_5)
   ATP [cytoplasm] + H2O [cytoplasm] + 1-Docosatetraenoylglycerophosphocholine (Delta 7, 10, 13, 16), Sn1-Lpc (22:4) [cytoplasm] -> ADP [cytoplasm] + H+ [cytoplasm] + 1-Docosatetraenoylglycerophosphocholine (Delta 7, 10, 13, 16), Sn1-Lpc (22:4) [extracellular] + Orthophosphate [cytoplasm]
   Genes: Atp10a

5375. Transport of 1-Docosapentenoylglycerophosphocholine (Delta 4, 7, 10, 13, 16), Sn1-Lpc (22:5)-W6 (PCHOLN2254_HSABCt_EXP_1)
   ATP [cytoplasm] + H2O [cytoplasm] + 1-Docosapentenoylglycerophosphocholine (Delta 4, 7, 10, 13, 16), Sn1-Lpc (22:5)-W6 [cytoplasm] -> ADP [cytoplasm] + H+ [cytoplasm] + 1-Docosapentenoylglycerophosphocholine (Delta 4, 7, 10, 13, 16), Sn1-Lpc (22:5)-W6 [extracellular] + Orthophosphate [cytoplasm]
   Genes: Abcb4

5376. Transport of 1-Docosapentenoylglycerophosphocholine (Delta 4, 7, 10, 13, 16), Sn1-Lpc (22:5)-W6, Vescicular (PCHOLN2254_HSt1e)
   1-Docosapentenoylglycerophosphocholine (Delta 4, 7, 10, 13, 16), Sn1-Lpc (22:5)-W6 [extracellular] -> 1-Docosapentenoylglycerophosphocholine (Delta 4, 7, 10, 13, 16), Sn1-Lpc (22:5)-W6 [cytoplasm]

5377. Transport of 1-Docosapentenoylglycerophosphocholine (Delta 4, 7, 10, 13, 16), Sn1-Lpc (22:5)-W6 (PCHOLN2254_HSABCt_EXP_2)
   ATP [cytoplasm] + H2O [cytoplasm] + 1-Docosapentenoylglycerophosphocholine (Delta 4, 7, 10, 13, 16), Sn1-Lpc (22:5)-W6 [cytoplasm] -> ADP [cytoplasm] + H+ [cytoplasm] + 1-Docosapentenoylglycerophosphocholine (Delta 4, 7, 10, 13, 16), Sn1-Lpc (22:5)-W6 [extracellular] + Orthophosphate [cytoplasm]
   Genes: Abca1

5378. Transport of 1-Docosapentenoylglycerophosphocholine (Delta 4, 7, 10, 13, 16), Sn1-Lpc (22:5)-W6 (PCHOLN2254_HSABCt_EXP_3)
   ATP [cytoplasm] + H2O [cytoplasm] + 1-Docosapentenoylglycerophosphocholine (Delta 4, 7, 10, 13, 16), Sn1-Lpc (22:5)-W6 [cytoplasm] -> ADP [cytoplasm] + H+ [cytoplasm] + 1-Docosapentenoylglycerophosphocholine (Delta 4, 7, 10, 13, 16), Sn1-Lpc (22:5)-W6 [extracellular] + Orthophosphate [cytoplasm]
   Genes: Atp8b1

5379. Transport of 1-Docosapentenoylglycerophosphocholine (Delta 4, 7, 10, 13, 16), Sn1-Lpc (22:5)-W6 (PCHOLN2254_HSABCt_EXP_4)
   ATP [cytoplasm] + H2O [cytoplasm] + 1-Docosapentenoylglycerophosphocholine (Delta 4, 7, 10, 13, 16), Sn1-Lpc (22:5)-W6 [cytoplasm] -> ADP [cytoplasm] + H+ [cytoplasm] + 1-Docosapentenoylglycerophosphocholine (Delta 4, 7, 10, 13, 16), Sn1-Lpc (22:5)-W6 [extracellular] + Orthophosphate [cytoplasm]
   Genes: Atp8b2

5380. Transport of 1-Docosapentenoylglycerophosphocholine (Delta 4, 7, 10, 13, 16), Sn1-Lpc (22:5)-W6 (PCHOLN2254_HSABCt_EXP_5)
   ATP [cytoplasm] + H2O [cytoplasm] + 1-Docosapentenoylglycerophosphocholine (Delta 4, 7, 10, 13, 16), Sn1-Lpc (22:5)-W6 [cytoplasm] -> ADP [cytoplasm] + H+ [cytoplasm] + 1-Docosapentenoylglycerophosphocholine (Delta 4, 7, 10, 13, 16), Sn1-Lpc (22:5)-W6 [extracellular] + Orthophosphate [cytoplasm]
   Genes: Atp10a

5381. Transport of 1-Docosapentenoylglycerophosphocholine (Delta 7, 10, 13, 16, 19), Sn1-Lpc (22:5)-W3 (PCHOLN225_HSABCt_EXP_1)
   ATP [cytoplasm] + H2O [cytoplasm] + 1-Docosapentenoylglycerophosphocholine (Delta 7, 10, 13, 16, 19), Sn1-Lpc (22:5)-W3 [cytoplasm] -> ADP [cytoplasm] + H+ [cytoplasm] + 1-Docosapentenoylglycerophosphocholine (Delta 7, 10, 13, 16, 19), Sn1-Lpc (22:5)-W3 [extracellular] + Orthophosphate [cytoplasm]
   Genes: Abcb4

5382. Transport of 1-Docosapentenoylglycerophosphocholine (Delta 7, 10, 13, 16, 19), Sn1-Lpc (22:5)-W3, Vescicular (PCHOLN225_HSt1e)
   1-Docosapentenoylglycerophosphocholine (Delta 7, 10, 13, 16, 19), Sn1-Lpc (22:5)-W3 [extracellular] -> 1-Docosapentenoylglycerophosphocholine (Delta 7, 10, 13, 16, 19), Sn1-Lpc (22:5)-W3 [cytoplasm]

5383. Transport of 1-Docosapentenoylglycerophosphocholine (Delta 7, 10, 13, 16, 19), Sn1-Lpc (22:5)-W3 (PCHOLN225_HSABCt_EXP_2)
   ATP [cytoplasm] + H2O [cytoplasm] + 1-Docosapentenoylglycerophosphocholine (Delta 7, 10, 13, 16, 19), Sn1-Lpc (22:5)-W3 [cytoplasm] -> ADP [cytoplasm] + H+ [cytoplasm] + 1-Docosapentenoylglycerophosphocholine (Delta 7, 10, 13, 16, 19), Sn1-Lpc (22:5)-W3 [extracellular] + Orthophosphate [cytoplasm]
   Genes: Abca1

5384. Transport of 1-Docosapentenoylglycerophosphocholine (Delta 7, 10, 13, 16, 19), Sn1-Lpc (22:5)-W3 (PCHOLN225_HSABCt_EXP_3)
   ATP [cytoplasm] + H2O [cytoplasm] + 1-Docosapentenoylglycerophosphocholine (Delta 7, 10, 13, 16, 19), Sn1-Lpc (22:5)-W3 [cytoplasm] -> ADP [cytoplasm] + H+ [cytoplasm] + 1-Docosapentenoylglycerophosphocholine (Delta 7, 10, 13, 16, 19), Sn1-Lpc (22:5)-W3 [extracellular] + Orthophosphate [cytoplasm]
   Genes: Atp8b1

5385. Transport of 1-Docosapentenoylglycerophosphocholine (Delta 7, 10, 13, 16, 19), Sn1-Lpc (22:5)-W3 (PCHOLN225_HSABCt_EXP_4)
   ATP [cytoplasm] + H2O [cytoplasm] + 1-Docosapentenoylglycerophosphocholine (Delta 7, 10, 13, 16, 19), Sn1-Lpc (22:5)-W3 [cytoplasm] -> ADP [cytoplasm] + H+ [cytoplasm] + 1-Docosapentenoylglycerophosphocholine (Delta 7, 10, 13, 16, 19), Sn1-Lpc (22:5)-W3 [extracellular] + Orthophosphate [cytoplasm]
   Genes: Atp8b2

5386. Transport of 1-Docosapentenoylglycerophosphocholine (Delta 7, 10, 13, 16, 19), Sn1-Lpc (22:5)-W3 (PCHOLN225_HSABCt_EXP_5)
   ATP [cytoplasm] + H2O [cytoplasm] + 1-Docosapentenoylglycerophosphocholine (Delta 7, 10, 13, 16, 19), Sn1-Lpc (22:5)-W3 [cytoplasm] -> ADP [cytoplasm] + H+ [cytoplasm] + 1-Docosapentenoylglycerophosphocholine (Delta 7, 10, 13, 16, 19), Sn1-Lpc (22:5)-W3 [extracellular] + Orthophosphate [cytoplasm]
   Genes: Atp10a

5387. Transport of Lysopc A C26:1 (Delta 5) (PCHOLN261_HSte)
   Lysopc A C26:1 (Delta 5) [extracellular] -> Lysopc A C26:1 (Delta 5) [cytoplasm]

5388. Transport of Lysopc A C26:1 (Delta 5) (reversible) (PCHOLN261_HSte_REV)
   Lysopc A C26:1 (Delta 5) [cytoplasm] -> Lysopc A C26:1 (Delta 5) [extracellular]

5389. Transport of 1-Lignocericylglycerophosphocholine (24:0), Lysopc A C24 (PCHOLN264_HSABCt_EXP_1)
   ATP [cytoplasm] + H2O [cytoplasm] + 1-Lignocericylglycerophosphocholine (24:0), Lysopc A C24 [cytoplasm] -> ADP [cytoplasm] + H+ [cytoplasm] + 1-Lignocericylglycerophosphocholine (24:0), Lysopc A C24 [extracellular] + Orthophosphate [cytoplasm]
   Genes: Abcb4

5390. Transport of 1-Lignocericylglycerophosphocholine (24:0), Lysopc A C24, Vescicular (PCHOLN264_HSt1e)
   1-Lignocericylglycerophosphocholine (24:0), Lysopc A C24 [extracellular] -> 1-Lignocericylglycerophosphocholine (24:0), Lysopc A C24 [cytoplasm]

5391. Transport of 1-Lignocericylglycerophosphocholine (24:0), Lysopc A C24 (PCHOLN264_HSABCt_EXP_2)
   ATP [cytoplasm] + H2O [cytoplasm] + 1-Lignocericylglycerophosphocholine (24:0), Lysopc A C24 [cytoplasm] -> ADP [cytoplasm] + H+ [cytoplasm] + 1-Lignocericylglycerophosphocholine (24:0), Lysopc A C24 [extracellular] + Orthophosphate [cytoplasm]
   Genes: Abca1

5392. Transport of 1-Lignocericylglycerophosphocholine (24:0), Lysopc A C24 (PCHOLN264_HSABCt_EXP_3)
   ATP [cytoplasm] + H2O [cytoplasm] + 1-Lignocericylglycerophosphocholine (24:0), Lysopc A C24 [cytoplasm] -> ADP [cytoplasm] + H+ [cytoplasm] + 1-Lignocericylglycerophosphocholine (24:0), Lysopc A C24 [extracellular] + Orthophosphate [cytoplasm]
   Genes: Atp8b1

5393. Transport of 1-Lignocericylglycerophosphocholine (24:0), Lysopc A C24 (PCHOLN264_HSABCt_EXP_4)
   ATP [cytoplasm] + H2O [cytoplasm] + 1-Lignocericylglycerophosphocholine (24:0), Lysopc A C24 [cytoplasm] -> ADP [cytoplasm] + H+ [cytoplasm] + 1-Lignocericylglycerophosphocholine (24:0), Lysopc A C24 [extracellular] + Orthophosphate [cytoplasm]
   Genes: Atp8b2

5394. Transport of 1-Lignocericylglycerophosphocholine (24:0), Lysopc A C24 (PCHOLN264_HSABCt_EXP_5)
   ATP [cytoplasm] + H2O [cytoplasm] + 1-Lignocericylglycerophosphocholine (24:0), Lysopc A C24 [cytoplasm] -> ADP [cytoplasm] + H+ [cytoplasm] + 1-Lignocericylglycerophosphocholine (24:0), Lysopc A C24 [extracellular] + Orthophosphate [cytoplasm]
   Genes: Atp10a

5395. Transport of Lysopc A C28:1 (Delta 5) (PCHOLN281_HSte)
   Lysopc A C28:1 (Delta 5) [extracellular] -> Lysopc A C28:1 (Delta 5) [cytoplasm]

5396. Transport of Lysopc A C28:1 (Delta 5) (reversible) (PCHOLN281_HSte_REV)
   Lysopc A C28:1 (Delta 5) [cytoplasm] -> Lysopc A C28:1 (Delta 5) [extracellular]

5397. Transport of Lysopc A C28:0 (PCHOLN28_HSte)
   Lysopc A C28:0 [extracellular] -> Lysopc A C28:0 [cytoplasm]

5398. Transport of Lysopc A C28:0 (reversible) (PCHOLN28_HSte_REV)
   Lysopc A C28:0 [cytoplasm] -> Lysopc A C28:0 [extracellular]

5399. Transport of 1-Oleoylglycerophosphocholine (Delta 9) (PCHOLOLE_HSABCt_EXP_1)
   ATP [cytoplasm] + H2O [cytoplasm] + 1-Oleoylglycerophosphocholine (Delta 9) [cytoplasm] -> ADP [cytoplasm] + H+ [cytoplasm] + 1-Oleoylglycerophosphocholine (Delta 9) [extracellular] + Orthophosphate [cytoplasm]
   Genes: Abcb4

5400. Transport of 1-Oleoylglycerophosphocholine (Delta 9), Vescicular (PCHOLOLE_HSt1e)
   1-Oleoylglycerophosphocholine (Delta 9) [extracellular] -> 1-Oleoylglycerophosphocholine (Delta 9) [cytoplasm]

5401. Transport of 1-Oleoylglycerophosphocholine (Delta 9) (PCHOLOLE_HSABCt_EXP_2)
   ATP [cytoplasm] + H2O [cytoplasm] + 1-Oleoylglycerophosphocholine (Delta 9) [cytoplasm] -> ADP [cytoplasm] + H+ [cytoplasm] + 1-Oleoylglycerophosphocholine (Delta 9) [extracellular] + Orthophosphate [cytoplasm]
   Genes: Abca1

5402. Transport of 1-Oleoylglycerophosphocholine (Delta 9) (PCHOLOLE_HSABCt_EXP_3)
   ATP [cytoplasm] + H2O [cytoplasm] + 1-Oleoylglycerophosphocholine (Delta 9) [cytoplasm] -> ADP [cytoplasm] + H+ [cytoplasm] + 1-Oleoylglycerophosphocholine (Delta 9) [extracellular] + Orthophosphate [cytoplasm]
   Genes: Atp8b1

5403. Transport of 1-Oleoylglycerophosphocholine (Delta 9) (PCHOLOLE_HSABCt_EXP_4)
   ATP [cytoplasm] + H2O [cytoplasm] + 1-Oleoylglycerophosphocholine (Delta 9) [cytoplasm] -> ADP [cytoplasm] + H+ [cytoplasm] + 1-Oleoylglycerophosphocholine (Delta 9) [extracellular] + Orthophosphate [cytoplasm]
   Genes: Atp8b2

5404. Transport of 1-Oleoylglycerophosphocholine (Delta 9) (PCHOLOLE_HSABCt_EXP_5)
   ATP [cytoplasm] + H2O [cytoplasm] + 1-Oleoylglycerophosphocholine (Delta 9) [cytoplasm] -> ADP [cytoplasm] + H+ [cytoplasm] + 1-Oleoylglycerophosphocholine (Delta 9) [extracellular] + Orthophosphate [cytoplasm]
   Genes: Atp10a

5405. Transport of 1-Palmitoleoylglycerophosphocholine (Delta 9) (PCHOLPALME_HSABCt_EXP_1)
   ATP [cytoplasm] + H2O [cytoplasm] + 1-Palmitoleoylglycerophosphocholine (Delta 9) [cytoplasm] -> ADP [cytoplasm] + H+ [cytoplasm] + 1-Palmitoleoylglycerophosphocholine (Delta 9) [extracellular] + Orthophosphate [cytoplasm]
   Genes: Abcb4

5406. Transport of 1-Palmitoleoylglycerophosphocholine (Delta 9), Vescicular (PCHOLPALME_HSt1e)
   1-Palmitoleoylglycerophosphocholine (Delta 9) [extracellular] -> 1-Palmitoleoylglycerophosphocholine (Delta 9) [cytoplasm]

5407. Transport of 1-Palmitoleoylglycerophosphocholine (Delta 9) (PCHOLPALME_HSABCt_EXP_2)
   ATP [cytoplasm] + H2O [cytoplasm] + 1-Palmitoleoylglycerophosphocholine (Delta 9) [cytoplasm] -> ADP [cytoplasm] + H+ [cytoplasm] + 1-Palmitoleoylglycerophosphocholine (Delta 9) [extracellular] + Orthophosphate [cytoplasm]
   Genes: Abca1

5408. Transport of 1-Palmitoleoylglycerophosphocholine (Delta 9) (PCHOLPALME_HSABCt_EXP_3)
   ATP [cytoplasm] + H2O [cytoplasm] + 1-Palmitoleoylglycerophosphocholine (Delta 9) [cytoplasm] -> ADP [cytoplasm] + H+ [cytoplasm] + 1-Palmitoleoylglycerophosphocholine (Delta 9) [extracellular] + Orthophosphate [cytoplasm]
   Genes: Atp8b1

5409. Transport of 1-Palmitoleoylglycerophosphocholine (Delta 9) (PCHOLPALME_HSABCt_EXP_4)
   ATP [cytoplasm] + H2O [cytoplasm] + 1-Palmitoleoylglycerophosphocholine (Delta 9) [cytoplasm] -> ADP [cytoplasm] + H+ [cytoplasm] + 1-Palmitoleoylglycerophosphocholine (Delta 9) [extracellular] + Orthophosphate [cytoplasm]
   Genes: Atp8b2

5410. Transport of 1-Palmitoleoylglycerophosphocholine (Delta 9) (PCHOLPALME_HSABCt_EXP_5)
   ATP [cytoplasm] + H2O [cytoplasm] + 1-Palmitoleoylglycerophosphocholine (Delta 9) [cytoplasm] -> ADP [cytoplasm] + H+ [cytoplasm] + 1-Palmitoleoylglycerophosphocholine (Delta 9) [extracellular] + Orthophosphate [cytoplasm]
   Genes: Atp10a

5411. Transport of 1-Stearoylglycerophosphocholine (PCHOLSTE_HSABCt_EXP_1)
   ATP [cytoplasm] + H2O [cytoplasm] + 1-Stearoylglycerophosphocholine [cytoplasm] -> ADP [cytoplasm] + H+ [cytoplasm] + 1-Stearoylglycerophosphocholine [extracellular] + Orthophosphate [cytoplasm]
   Genes: Abcb4

5412. Transport of 1-Stearoylglycerophosphocholine, Vescicular (PCHOLSTE_HSt1e)
   1-Stearoylglycerophosphocholine [extracellular] -> 1-Stearoylglycerophosphocholine [cytoplasm]

5413. Transport of 1-Stearoylglycerophosphocholine (PCHOLSTE_HSABCt_EXP_2)
   ATP [cytoplasm] + H2O [cytoplasm] + 1-Stearoylglycerophosphocholine [cytoplasm] -> ADP [cytoplasm] + H+ [cytoplasm] + 1-Stearoylglycerophosphocholine [extracellular] + Orthophosphate [cytoplasm]
   Genes: Abca1

5414. Transport of 1-Stearoylglycerophosphocholine (PCHOLSTE_HSABCt_EXP_3)
   ATP [cytoplasm] + H2O [cytoplasm] + 1-Stearoylglycerophosphocholine [cytoplasm] -> ADP [cytoplasm] + H+ [cytoplasm] + 1-Stearoylglycerophosphocholine [extracellular] + Orthophosphate [cytoplasm]
   Genes: Atp8b1

5415. Transport of 1-Stearoylglycerophosphocholine (PCHOLSTE_HSABCt_EXP_4)
   ATP [cytoplasm] + H2O [cytoplasm] + 1-Stearoylglycerophosphocholine [cytoplasm] -> ADP [cytoplasm] + H+ [cytoplasm] + 1-Stearoylglycerophosphocholine [extracellular] + Orthophosphate [cytoplasm]
   Genes: Atp8b2

5416. Transport of 1-Stearoylglycerophosphocholine (PCHOLSTE_HSABCt_EXP_5)
   ATP [cytoplasm] + H2O [cytoplasm] + 1-Stearoylglycerophosphocholine [cytoplasm] -> ADP [cytoplasm] + H+ [cytoplasm] + 1-Stearoylglycerophosphocholine [extracellular] + Orthophosphate [cytoplasm]
   Genes: Atp10a

5417. Transport of Erythro-5-Hydroxy-L-Lysinium, Diffusion (PCOLLG5HLYStd)
   Erythro-5-Hydroxy-L-Lysine [cytoplasm] -> Erythro-5-Hydroxy-L-Lysine [extracellular]

5418. Transport of Erythro-5-Hydroxy-L-Lysinium, Diffusion (reversible) (PCOLLG5HLYStd_REV)
   Erythro-5-Hydroxy-L-Lysine [extracellular] -> Erythro-5-Hydroxy-L-Lysine [cytoplasm]

5419. Transport of Creatine Phosphate, Extracellular (Assumed Diffusion) (PCREATte)
   Phosphocreatine [cytoplasm] -> Phosphocreatine [extracellular]

5420. Transport of Creatine Phosphate, Extracellular (Assumed Diffusion) (reversible) (PCREATte_REV)
   Phosphocreatine [extracellular] -> Phosphocreatine [cytoplasm]

5421. Transport of 1-Didecanoylglycerophosphoethanolamine (C12:0 Pe) (PE12_HSABCt_EXP_1)
   ATP [cytoplasm] + H2O [cytoplasm] + 1-Didecanoylglycerophosphoethanolamine (C12:0 Pe) [cytoplasm] -> ADP [cytoplasm] + H+ [cytoplasm] + 1-Didecanoylglycerophosphoethanolamine (C12:0 Pe) [extracellular] + Orthophosphate [cytoplasm]
   Genes: Atp11a

5422. Transport of 1-Didecanoylglycerophosphoethanolamine (C12:0 Pe), Vescicular (PE12_HSt1e)
   1-Didecanoylglycerophosphoethanolamine (C12:0 Pe) [extracellular] -> 1-Didecanoylglycerophosphoethanolamine (C12:0 Pe) [cytoplasm]

5423. Transport of 1-Didecanoylglycerophosphoethanolamine (C12:0 Pe) (PE12_HSABCt_EXP_2)
   ATP [cytoplasm] + H2O [cytoplasm] + 1-Didecanoylglycerophosphoethanolamine (C12:0 Pe) [cytoplasm] -> ADP [cytoplasm] + H+ [cytoplasm] + 1-Didecanoylglycerophosphoethanolamine (C12:0 Pe) [extracellular] + Orthophosphate [cytoplasm]
   Genes: Atp11c